Geraniol degradation in Streptococcus agalactiae GB00904
Subsystem of AGORA2 Streptococcus agalactiae GB00904, a genome-scale metabolic model of Streptococcus agalactiae GB00904, version 2.01. It holds 3 reactions and 5 genes.

reaction | equation | compartment | EC | gene rule | PMID
geranial:NAD+ oxidoreductase | Water + Nicotinamide adenine dinucleotide + trans-Citral ⇌ Geranic acid + 2 proton + Nicotinamide adenine dinucleotide - reduced | cytosol | - | WP_000542446.1 or SAG0354_RS116895 | -
3-hydroxy-5-methylhex-4-enoyl-CoA:NAD+ oxidoreductase | 3-Hydroxy-5-methylhex-4-enoyl-CoA + Nicotinamide adenine dinucleotide ⇌ 5-Methyl-3-oxo-4-hexenoyl-CoA + proton + Nicotinamide adenine dinucleotide - reduced | cytosol | - | SAG0354_RS117785 | -
3-hydroxy-3-(4-methylpent-3-en-1-yl)glutaryl-CoA acetate-lyase | 3-Hydroxy-3-(4-methylpent-3-en-1-yl)glutaryl-CoA ⇌ 7-Methyl-3-oxo-6-octenoyl-CoA + Acetate | cytosol | - | SAG0354_RS115400 or WP_000654092.1 | -